Arginine biosynthesis - Burkholderia pseudomallei MSHR305
KEGG pathway bpse00220
Organism: Burkholderia pseudomallei MSHR305 (Prokaryotes > Bacteria > Betaproteobacteria > Burkholderia)
The steps and any description are KEGG's general ones. This genome's genes are matched to them by orthology.
Class: Metabolism > Amino acid metabolism

## Ornithine biosynthesis, glutamate => ornithine (module M00028, complete in this genome)
(1) L-Glutamate => N-Acetyl-L-glutamate. Acetyl-CoA + L-Glutamate <=> CoA + N-Acetyl-L-glutamate (R00259, EC 2.3.1.1). Catalysed by glutamate N-acetyltransferase / amino-acid N-acetyltransferase: argJ (BDL_2406); amino-acid N-acetyltransferase: argA (BDL_3164).
(2) N-Acetyl-L-glutamate => N-Acetyl-L-glutamate 5-phosphate. ATP + N-Acetyl-L-glutamate <=> ADP + N-Acetyl-L-glutamate 5-phosphate (R02649, EC 2.7.2.8). Catalysed by acetylglutamate kinase: argB (BDL_1792).
(3) N-Acetyl-L-glutamate 5-phosphate => N-Acetyl-L-glutamate 5-semialdehyde. N-Acetyl-L-glutamate 5-semialdehyde + Orthophosphate + NADP+ <=> N-Acetyl-L-glutamate 5-phosphate + NADPH + H+ (R03443, EC 1.2.1.38). Catalysed by N-acetyl-gamma-glutamyl-phosphate reductase: argC (BDL_2140).
(4) N-Acetyl-L-glutamate 5-semialdehyde => N-Acetylornithine. N-Acetylornithine + 2-Oxoglutarate <=> N-Acetyl-L-glutamate 5-semialdehyde + L-Glutamate (R02283, EC 2.6.1.11). Catalysed by acetylornithine/N-succinyldiaminopimelate aminotransferase: argD (BDL_1096).
(5) N-Acetylornithine => L-Ornithine. N-Acetylornithine + H2O <=> Acetate + L-Ornithine (R00669, EC 3.5.1.16). Catalysed by acetylornithine deacetylase: argE (BDL_3448). Alternatively: N-Acetylornithine + L-Glutamate <=> L-Ornithine + N-Acetyl-L-glutamate (R02282, EC 2.3.1.35). Catalysed by glutamate N-acetyltransferase / amino-acid N-acetyltransferase: argJ.

## Arginine biosynthesis, ornithine => arginine (module M00844, complete in this genome)
(1) Carbamoyl phosphate + L-Ornithine => L-Citrulline. Carbamoyl phosphate + L-Ornithine <=> Orthophosphate + L-Citrulline (R01398, EC 2.1.3.3). Catalysed by ornithine carbamoyltransferase: argF (BDL_1157), argF (BDL_266).
(2) L-Citrulline + L-Aspartate => N-(L-Arginino)succinate. ATP + L-Citrulline + L-Aspartate <=> AMP + Diphosphate + N-(L-Arginino)succinate (R01954, EC 6.3.4.5). Catalysed by argininosuccinate synthase: argG (BDL_1686), argG (BDL_241).
(3) N-(L-Arginino)succinate => L-Arginine + Fumarate. N-(L-Arginino)succinate <=> Fumarate + L-Arginine (R01086, EC 4.3.2.1). Catalysed by argininosuccinate lyase: argH (BDL_1030), BDL_235, argH (BDL_240), BDL_3330.

## Ornithine-ammonia cycle (module M00978, partly present)
(1) Ammonia => L-Glutamine. ATP + L-Glutamate + Ammonia <=> ADP + Orthophosphate + L-Glutamine (R00253, EC 6.3.1.2). Catalysed by glutamine synthetase: BDL_3154, glnA (BDL_3171), BDL_3697.
(2) L-Glutamine => Carbamoyl phosphate. 2 ATP + L-Glutamine + HCO3- + H2O <=> 2 ADP + Orthophosphate + L-Glutamate + Carbamoyl phosphate (R00575, EC 6.3.5.5). Catalysed by carbamoyl-phosphate synthase large subunit: carB (BDL_665); carbamoyl-phosphate synthase small subunit: carA (BDL_667).
(3) Carbamoyl phosphate => L-Citrulline. Reaction R01398 (argF), as in step 1 of module M00844.
(4) L-Citrulline => N-(L-Arginino)succinate. Reaction R01954 (argG), as in step 2 of module M00844.
(5) N-(L-Arginino)succinate => L-Arginine. Reaction R01086 (argH, BDL_235, BDL_3330), as in step 3 of module M00844.
(6) L-Arginine => CO2 + Ammonia. Reaction R13308. No gene is listed for this step.

## Further reactions
* N-Acetyl-L-citrulline => L-Citrulline. N-Acetyl-L-citrulline + H2O <=> Acetate + L-Citrulline (R09107, EC 3.5.1.16). Catalysed by acetylornithine deacetylase: argE.
* L-Glutamate <=> Ammonia. L-Glutamate + NAD+ + H2O <=> 2-Oxoglutarate + Ammonia + NADH + H+ (R00243, EC 1.4.1.3). Catalysed by glutamate dehydrogenase (NAD(P)+): BDL_2515.
* Ammonia <=> Carbamoyl phosphate. ATP + Ammonia + HCO3- <=> ADP + Carbamoyl phosphate + H2O (R00150, EC 2.7.2.2). Catalysed by carbamate kinase: arcC (BDL_267).
* L-Glutamate <=> Ammonia. L-Glutamate + NADP+ + H2O <=> 2-Oxoglutarate + Ammonia + NADPH + H+ (R00248, EC 1.4.1.3). Catalysed by glutamate dehydrogenase (NAD(P)+): BDL_2515.
* L-Arginine <=> L-Citrulline. L-Arginine + H2O <=> L-Citrulline + Ammonia (R00552, EC 3.5.3.6). Catalysed by arginine deiminase: arcA (BDL_265).
* L-Glutamine => Ammonia. L-Glutamine + H2O <=> L-Glutamate + Ammonia (R00256, EC 3.5.1.2, 6.3.5.5). Catalysed by glutaminase: glsA (BDL_3855); carbamoyl-phosphate synthase large subunit: carB; carbamoyl-phosphate synthase small subunit: carA.
* Urea => Ammonia + HCO3-. Urea + 2 H2O <=> HCO3- + 2 Ammonia (R13420, EC 3.5.1.5). Catalysed by urease subunit alpha: ureC (BDL_2787); urease subunit beta: ureB (BDL_2788); urease subunit gamma: ureA (BDL_2789).
* 2-Oxoglutarate => L-Glutamate. L-Alanine + 2-Oxoglutarate <=> Pyruvate + L-Glutamate (R00258, EC 2.6.1.2). Catalysed by alanine-synthesizing transaminase: BDL_24.

## Modules complete in this genome
* Ornithine biosynthesis, glutamate => ornithine (M00028)
* Arginine biosynthesis, ornithine => arginine (M00844)
